L-lysine degradation I in Roseicyclus elongatus
Subsystem of Roseibacterium-elongatum (paromita98/RECONSTRUCTION-OF-GENOME-SCALE-METABOLIC-MODEL), a genome-scale metabolic model of Roseicyclus elongatus. It holds 8 reactions and 11 genes.

1. L-lysine carboxy-lyase (cadaverine-forming), EC 4.1.1.18
   H+ + L-Lysine -> CO2 + Cadaverine  (cytosol)
   KEGG R00462; MetaNetX MNXR101256

2. 3-aminopropanal:NAD+ oxidoreductase, EC 1.2.1.3, 1.1.1.70
   2 H+ + NADH + beta-Alanine <-> H2O + NAD + 3-Aminopropanal  (cytosol)
   Genes: NZ_CP004372_1_1262271_1260901 or NZ_CP004372_1_1632638_1631514 or NZ_CP004372_1_2198519_2197092 or NZ_CP004372_1_3537424_3536006 or NZ_CP004372_1_561584_560139 or NZ_CP004372_1_776110_774680
   KEGG R00904; MetaNetX MNXR95748

3. putrescine:2-oxoglutarate aminotransferase, EC 2.6.1.82
   2-Oxoglutarate + Putrescine -> L-Glutamate + 4-Aminobutanal  (cytosol)
   Genes: NZ_CP004372_1_1843550_1842387
   KEGG R01155; MetaNetX MNXR103337

4. 5-Aminopentanoate:2-oxoglutarate aminotransferase, EC 2.6.1.48
   2-Oxoglutarate + 5-Aminopentanoate <-> L-Glutamate + 5-Oxopentanoate  (cytosol)
   KEGG R02274; MetaNetX MNXR95904

5. glutarate-semialdehyde:NAD+ oxidoreductase, EC 1.2.1.20
   H2O + NAD + 5-Oxopentanoate <-> 2 H+ + NADH + Glutarate  (cytosol)
   Genes: NZ_CP004372_1_1262262_1260847 or NZ_CP004372_1_1632653_1631511 or NZ_CP004372_1_2198498_2197077 or NZ_CP004372_1_3537424_3536006 or NZ_CP004372_1_561563_560139 or NZ_CP004372_1_776110_774680
   KEGG R02401; MetaNetX MNXR102248

6. 4-aminobutanal:NAD+ 1-oxidoreductase, EC 1.2.1.3, 1.1.1.70
   H2O + NAD + 4-Aminobutanal -> 2 H+ + NADH + GABA  (cytosol)
   Genes: NZ_CP004372_1_1262271_1260901 or NZ_CP004372_1_2198519_2197092 or NZ_CP004372_1_3537424_3536006 or NZ_CP004372_1_561584_560139 or NZ_CP004372_1_776110_774680
   KEGG R02549; MetaNetX MNXR95191

7. rxn05118, EC 2.6.1.82
   4-Aminobutanal <-> H2O + 1-Pyrroline  (cytosol)
   Genes: NZ_CP004372_1_1843550_1842387
   KEGG R07408; MetaNetX MNXR103470

8. 1-pyrroline dehydrogenase, EC 1.2.1.19, 1.5.1.35
   2 H2O + NAD + 1-Pyrroline -> 2 H+ + NADH + GABA  (cytosol)
   Genes: NZ_CP004372_1_2198498_2197077 or NZ_CP004372_1_561563_560139
   MetaNetX MNXR114986

Genes: NZ_CP004372_1_1262271_1260901, NZ_CP004372_1_1632638_1631514, NZ_CP004372_1_2198519_2197092, NZ_CP004372_1_3537424_3536006, NZ_CP004372_1_561584_560139, NZ_CP004372_1_776110_774680, NZ_CP004372_1_1843550_1842387, NZ_CP004372_1_1262262_1260847, NZ_CP004372_1_1632653_1631511, NZ_CP004372_1_2198498_2197077, NZ_CP004372_1_561563_560139